Phosphonate and phosphinate metabolism in Pseudomonas mendocina (strain ymp)
Subsystem of Path2Models BMID000000140795, a genome-scale metabolic model of Pseudomonas mendocina (strain ymp). It holds 5 reactions and 8 genes.
The model assigns no subsystems; reactions are grouped by the KEGG pathway of their KEGG reaction, so a group may be only a fragment of its pathway. Arrows are two-way because the pipeline did not curate directions.

1. Phosphonoacetate phosphonohydrolase, EC 3.11.1.2
   H2O + hydrogen phosphonatoacetate(2-) <=> H(+) + acetate + phosphate  (intracellular)
   Genes: Pmen_1081

2. RXN0-6732.c, EC 2.7.8.37
   H(+) + methylphosphonate + ATP <=> alpha-D-ribose 1-methylphosphonate 5-triphosphate + adenine  (intracellular)
   Genes: Pmen_2881 or Pmen_2884 or Pmen_2885 or Pmen_2886

3. RXN0-6733.c, EC 3.6.1.63
   2 H(+) + diphosphate(3-) + alpha-D-ribose 1-methylphosphonate 5-phosphate <=> alpha-D-ribose 1-methylphosphonate 5-triphosphate + H2O  (intracellular)
   Genes: Pmen_2880

4. alpha-D-Ribose 1-methylphosphonate 5-phosphate <=> alpha-D-Ribose-1,2-cyclic-phosphate-5-phosphate + Methane, EC 4.7.1.1
   alpha-D-ribose 1-methylphosphonate 5-phosphate <=> kegg_C20440 + methane  (intracellular)
   Genes: Pmen_2883

5. alpha-D-Ribose-1,2-cyclic-phosphate-5-phosphate + H2O <=> D-Ribose 1,5-bisphosphate, EC 3.1.4.55
   kegg_C20440 + H2O <=> alpha-D-ribose 1,5-bisphosphate  (intracellular)
   Genes: Pmen_2878